One subsystem of KBase model GCF_000143165.1, a genome-scale metabolic model of Dehalogenimonas lykanthroporepellens BL-DC-9: 7 reactions and 8 genes.
The model file names no subsystems; reactions are grouped by the subsystem or pathway that their identifiers have in BiGG, VMH, KEGG or MetaCyc, so a group may be only a fragment of its pathway.

- H2O [cytosol] + ATP [cytosol] + Cd2+ [cytosol] -> ADP [cytosol] + Phosphate [cytosol] + H+ [cytosol] + Cd2+ [extracellular space]. Cadmium-translocating P-type ATPase (EC 3.6.3.3, 3.6.3.46, 3.A.3.-.-), encoded by DEHLY_RS06040.
- H2O [cytosol] + ATP [cytosol] + Fe2+ [extracellular space] -> ADP [cytosol] + Phosphate [cytosol] + H+ [cytosol] + Fe2+ [cytosol]. iron (II) transport via ABC system, encoded by DEHLY_RS00630.
- H2O [cytosol] + ATP [cytosol] + Phosphate [extracellular space] <-> ADP [cytosol] + 2 Phosphate [cytosol] + H+ [cytosol]. phosphate-transporting ATPase (EC 3.6.3.27, 3.A.1.7.-, 7.3.2.1), encoded by DEHLY_RS06595 and DEHLY_RS06615 and DEHLY_RS06605 and DEHLY_RS06610.
- H2O [cytosol] + ATP [cytosol] + Zn2+ [extracellular space] -> ADP [cytosol] + Phosphate [cytosol] + Zn2+ [cytosol] + H+ [cytosol]. zinc transport via ABC system (EC 3.A.1.15.-, 7.2.2.s), encoded by DEHLY_RS00305 and DEHLY_RS00345.
- H2O [cytosol] + ATP [cytosol] + fe3 [extracellular space] -> ADP [cytosol] + Phosphate [cytosol] + H+ [cytosol] + fe3 [cytosol]. ATP phosphohydrolase (ferric-ion-transporting) (EC 3.6.3.30, 7.2.2.e), no gene assigned.
- H2O [cytosol] + ATP [cytosol] + Hg2+ [cytosol] -> ADP [cytosol] + Phosphate [cytosol] + H+ [cytosol] + Hg2+ [extracellular space]. Mercury (Hg+2) ABC transporter, encoded by DEHLY_RS06040.
- Sulfate + H+ -> 2 O2 + H2S in the cytosol. Hydrogen sulfide oxidation, no gene assigned.

Subsystem: Inorganic Ion Transport and Metabolism